PC (cumbof/muODE): methylerythritol phosphate pathway II
Organism: an organism or community that the file does not name
14 reactions and 9 genes.

1. CTP: 2-C-Methyl-D-erythritol 4-phosphate cytidylyltransferase, EC 2.7.7.60
   CTP + 2-C-methyl-D-erythritol4-phosphate ⇌ PPi + 4--cytidine5-diphospho-2-C-methyl-D-erythritol  (cytosol)
   Genes: CP102288_1_2135

2. ATP:4-(Cytidine 5'-diphospho)-2-C-methyl-D-erythritol 2-phosphotransferase, EC 2.7.1.148
   ATP + 4--cytidine5-diphospho-2-C-methyl-D-erythritol → H+ + ADP + 2-phospho-4--cytidine5-diphospho-2-C-methyl-D-erythritol  (cytosol)
   Genes: CP102288_1_650

3. 2-Phospho-4-(cytidine 5'-diphospho)-2-C-methyl-D-erythritol CMP-lyase (cyclizing), EC 4.6.1.12
   2-phospho-4--cytidine5-diphospho-2-C-methyl-D-erythritol → CMP + 2-C-methyl-D-erythritol2-4-cyclodiphosphate  (cytosol)
   Genes: CP102288_1_2173

4. (E)-4-hydroxy-3-methylbut-2-en-1-yl-diphosphate:protein-disulfide, EC 1.17.7.1
   2-C-methyl-D-erythritol2-4-cyclodiphosphate + Protein dithiol → H2O + 1-Hydroxy-2-methyl-2-butenyl 4-diphosphate + Protein disulfide  (cytosol)
   Genes: CP102288_1_2361

5. isopentenyl-diphosphate:NAD(P)+ oxidoreductase, EC 1.17.7.4
   H+ + NADPH + 1-Hydroxy-2-methyl-2-butenyl 4-diphosphate → H2O + NADP + Isopentenyldiphosphate  (cytosol)
   Genes: CP102288_1_210

6. Isopentenyl-diphosphate delta3-delta2-isomerase, EC 5.3.3.2
   Isopentenyldiphosphate ⇌ DMAPP  (cytosol)

7. 1-hydroxy-2-methyl-2-(E)-butenyl 4-diphosphate reductase (dmpp), EC 1.17.7.4
   H2O + NAD + DMAPP → H+ + NADH + 1-Hydroxy-2-methyl-2-butenyl 4-diphosphate  (cytosol)
   Genes: CP102288_1_210

8. dimethyallyl diphosphate:NADP+ oxidoreductase, EC 1.17.7.4
   H+ + NADPH + 1-Hydroxy-2-methyl-2-butenyl 4-diphosphate → H2O + NADP + DMAPP  (cytosol)
   Genes: CP102288_1_210

9. isopentenyl-diphosphate:NAD+ oxidoreductase, EC 1.17.7.4
   H+ + NADH + 1-Hydroxy-2-methyl-2-butenyl 4-diphosphate → H2O + NAD + Isopentenyldiphosphate  (cytosol)
   Genes: CP102288_1_210

10. (E)-4-hydroxy-3-methylbut-2-enyl-diphosphate synthase, EC 1.17.7.3
   2 H+ + 2-C-methyl-D-erythritol2-4-cyclodiphosphate + 2 Reducedferredoxin → H2O + 1-Hydroxy-2-methyl-2-butenyl 4-diphosphate + 2 Oxidizedferredoxin  (cytosol)
   Genes: CP102288_1_2361

11. 1-Deoxy-D-xylulose-5-phosphate pyruvate-lyase (carboxylating), EC 2.2.1.7
   Pyruvate + H+ + Glyceraldehyde3-phosphate → CO2 + 1-deoxy-D-xylulose5-phosphate  (cytosol)
   Genes: CP102288_1_1565 or CP102288_1_1928

12. 1-Deoxy-D-xylulose-5-phosphate isomeroreductase, EC 1.1.1.267
   NADP + 2-C-methyl-D-erythritol4-phosphate ⇌ H+ + NADPH + 1-deoxy-D-xylulose5-phosphate  (cytosol)
   Genes: CP102288_1_2141

13. dTDP-4-amino-4,6-dideoxy-D-glucose acetyltransferase, EC 4.6.1.12
   Acetyl-CoA + dTDP-4-amino-4,6-dideoxy-D-galactose → H+ + CoA + dTDP-4-acetamido-4,6-dideoxy-D-galactose  (cytosol)
   Genes: CP102288_1_1384 or CP102288_1_2173

14. Isopentenyl phosphate isomerase, EC 5.3.3.2
   Isopentenyl phosphate ⇌ DMAP  (cytosol)

Genes: CP102288_1_2135, CP102288_1_650, CP102288_1_1565, CP102288_1_1928, CP102288_1_2173, CP102288_1_2141, CP102288_1_210, CP102288_1_2361, CP102288_1_1384